One subsystem of pcSecKmarx_NG (edkerk/pcSecYeastSpecies), a genome-scale metabolic model of an organism or community that the file does not name: 21501 reactions and 269 genes (part 64 of 104).
The model file names no subsystems; reactions are grouped by the subsystem or pathway that their identifiers have in BiGG, VMH, KEGG or MetaCyc, so a group may be only a fragment of its pathway.

reaction | equation | compartment | EC | gene rule | PMID
KLMA_60002_M9_Survaliancecplx formation of misfoled protein_Yos9p_Hrd1p_Hrd3p | 8 Ubiquitin for Transfer [cytoplasm] + KLMA_60002_M9_misf_G5 [endoplasmic reticulum] -> 8 Ubiquitin [cytoplasm] + KLMA 60002 M9 misf G6 [cytoplasm] | several | - | - | -
KLMA 60002 M9 ERAD sec Dsk2p Rad23p Png1p Uba1p complex | KLMA 60002 M9 misf G6 [cytoplasm] -> 2 N-acetyl-alpha-D-glucosamine 1-phosphate [cytoplasm] + 7 D-mannose [endoplasmic reticulum] + KLMA 60002 misfolding [cytoplasm] | several | - | - | -
KLMA 60002 M8 GNG M3GNA4G2S2 mature transportFromGolgiToOthercompartment | KLMA 60002 M8 GNG M3GNA4G2S2 mature[Golgi] [Golgi] -> KLMA 60002 folding [cytoplasm] | several | - | - | -
KLMA_60009 Signal peptidase | H2O [cytoplasm] + KLMA 60009 translocate 3 [cytoplasm] -> KLMA_60009 [endoplasmic reticulum] + KLMA_60009_sp [endoplasmic reticulum] | several | - | - | -
KLMA_60009_ERNG_NG_OSTC_complex ER N-glycosylation | 2 Glucose(3)Mannose(9)GlucoseNAc(2)-PP-dolichol [endoplasmic reticulum] + KLMA_60009 [endoplasmic reticulum] -> 2 dolichyl phosphate[endoplasmic reticulum] + KLMA_60009_G3M9 [endoplasmic reticulum] | several | - | - | -
KLMA_60009_export sp to cytosol | KLMA_60009_sp [endoplasmic reticulum] -> KLMA 60009 sp [cytoplasm] | several | - | - | -
KLMA 60009 M9 ERADM sec Sbh1p Sss1p Ssh1p Cdc48p Ubx2p Ufd1p Npl4p complex | 8 Ubiquitin for Transfer [cytoplasm] + KLMA_60009_M9_misf_G5 [endoplasmic reticulum] -> 8 Ubiquitin [cytoplasm] + KLMA 60009 M9 misf G6 [cytoplasm] | several | - | - | -
KLMA 60009 M9 ERAD sec Dsk2p Rad23p Png1p Uba1p complex | KLMA 60009 M9 misf G6 [cytoplasm] -> 4 N-acetyl-alpha-D-glucosamine 1-phosphate [cytoplasm] + 14 D-mannose [endoplasmic reticulum] + KLMA 60009 misfolding [cytoplasm] | several | - | - | -
KLMA 60009 M8 GNG M3GNA4G2S2 mature GLER COPI formation Arf1p Gea1p Gea2p Rer1p Erd2p Cop1p Sec26p Sec27p Sec21p Ret2p Sec28p Ret3p | 2 H2O [cytoplasm] + 2 GTP [cytoplasm] + KLMA 60009 M8 GNG M3GNA4G2S2 mature[Golgi] [Golgi] -> 2 H+ [cytoplasm] + 2 phosphate [cytoplasm] + 2 GDP [cytoplasm] + KLMA 60009 M8 GNG M3GNA4G2S2 mature COPI G1 [cytoplasm] | several | - | - | -
KLMA 60009 M8 GNG M3GNA4G2S2 mature GLER COPI uncoating and fission Rer1p Ret2p Cop1p Sec27p Sec21p Bet1p | KLMA 60009 M8 GNG M3GNA4G2S2 mature COPI G1 [cytoplasm] -> KLMA_60009_mature [endoplasmic reticulum] | several | - | - | -
KLMA_60009_M8_GNG_M3GNA4G2S2_mature_GLER3_final demand | KLMA_60009_mature [endoplasmic reticulum] -> KLMA_60009_folding [endoplasmic reticulum membrane] | several | - | - | -
r_0910_complex_formation | KLMA_60009_folding [endoplasmic reticulum membrane] -> r 0910 complex [cytoplasm] | several | - | - | -
r_0911_complex_formation | KLMA_60009_folding [endoplasmic reticulum membrane] -> r 0911 complex [cytoplasm] | several | - | - | -
KLMA_60036 Signal peptidase | H2O [cytoplasm] + KLMA 60036 translocate 3 [cytoplasm] -> KLMA_60036 [endoplasmic reticulum] + KLMA_60036_sp [endoplasmic reticulum] | several | - | - | -
KLMA_60036_ERNG_NG_OSTC_complex ER N-glycosylation | 10 Glucose(3)Mannose(9)GlucoseNAc(2)-PP-dolichol [endoplasmic reticulum] + KLMA_60036 [endoplasmic reticulum] -> 10 dolichyl phosphate[endoplasmic reticulum] + KLMA_60036_G3M9 [endoplasmic reticulum] | several | - | - | -
KLMA_60036_export sp to cytosol | KLMA_60036_sp [endoplasmic reticulum] -> KLMA 60036 sp [cytoplasm] | several | - | - | -
KLMA_60036_M9_Survaliancecplx formation of misfoled protein_Yos9p_Hrd1p_Hrd3p | 8 Ubiquitin for Transfer [cytoplasm] + KLMA_60036_M9_misf_G5 [endoplasmic reticulum] -> 8 Ubiquitin [cytoplasm] + KLMA 60036 M9 misf G6 [cytoplasm] | several | - | - | -
KLMA 60036 M9 ERAD sec Dsk2p Rad23p Png1p Uba1p complex | KLMA 60036 M9 misf G6 [cytoplasm] -> 20 N-acetyl-alpha-D-glucosamine 1-phosphate [cytoplasm] + 70 D-mannose [endoplasmic reticulum] + KLMA 60036 misfolding [cytoplasm] | several | - | - | -
KLMA 60036 M8 GNG M3GNA4G2S2 mature LDSV Arf1p Sec3p Sec5p Sec6p Sec8p Sec10p Sec15p Exo70p Exo84p Sec4p Chc1p Clc1p | H2O [cytoplasm] + GTP [cytoplasm] + KLMA 60036 M8 GNG M3GNA4G2S2 mature[Golgi] [Golgi] -> H+ [cytoplasm] + phosphate [cytoplasm] + GDP [cytoplasm] + KLMA_60036_folding [cell envelope] | several | - | - | -
r_1385_fwd_complex_formation | KLMA_60036_folding [cell envelope] -> r 1385 fwd complex [cytoplasm] | several | - | - | -
r_1385_rvs_complex_formation | KLMA_60036_folding [cell envelope] -> r 1385 rvs complex [cytoplasm] | several | - | - | -
KLMA_60037_Post_translation_PSTB_sec_Get1_Get2_complex | KLMA 60037 translocate 2 [cytoplasm] -> KLMA_60037 [endoplasmic reticulum] | several | - | - | -
KLMA_60037_GPI_G6_M9_Survaliancecplx formation of misfoled protein_Yos9p_Hrd1p_Hrd3p | 8 Ubiquitin for Transfer [cytoplasm] + KLMA_60037_GPI_G6_M9_misf_G5 [endoplasmic reticulum] -> 8 Ubiquitin [cytoplasm] + KLMA 60037 GPI G6 M9 misf G6 [cytoplasm] | several | - | - | -
KLMA 60037 GPI G6 M9 ERAD sec Dsk2p Rad23p Png1p Uba1p complex | KLMA 60037 GPI G6 M9 misf G6 [cytoplasm] -> 14 N-acetyl-alpha-D-glucosamine 1-phosphate [cytoplasm] + 49 D-mannose [endoplasmic reticulum] + KLMA 60037 misfolding [cytoplasm] | several | - | - | -
KLMA 60037 GPI G6 M8 GNG M3GNA4G2S2 mature transportFromGolgiToOthercompartment | KLMA 60037 GPI G6 M8 GNG M3GNA4G2S2 mature[Golgi] [Golgi] -> KLMA 60037 folding [cytoplasm] | several | - | - | -
KLMA_60040 Signal peptidase | H2O [cytoplasm] + KLMA 60040 translocate 3 [cytoplasm] -> KLMA_60040 [endoplasmic reticulum] + KLMA_60040_sp [endoplasmic reticulum] | several | - | - | -
KLMA_60040_ERNG_NG_OSTC_complex ER N-glycosylation | Glucose(3)Mannose(9)GlucoseNAc(2)-PP-dolichol [endoplasmic reticulum] + KLMA_60040 [endoplasmic reticulum] -> dolichyl phosphate[endoplasmic reticulum] + KLMA_60040_G3M9 [endoplasmic reticulum] | several | - | - | -
KLMA_60040_export sp to cytosol | KLMA_60040_sp [endoplasmic reticulum] -> KLMA 60040 sp [cytoplasm] | several | - | - | -
KLMA_60040_M9_Survaliancecplx formation of misfoled protein_Yos9p_Hrd1p_Hrd3p | 8 Ubiquitin for Transfer [cytoplasm] + KLMA_60040_M9_misf_G5 [endoplasmic reticulum] -> 8 Ubiquitin [cytoplasm] + KLMA 60040 M9 misf G6 [cytoplasm] | several | - | - | -
KLMA 60040 M9 ERAD sec Dsk2p Rad23p Png1p Uba1p complex | KLMA 60040 M9 misf G6 [cytoplasm] -> 2 N-acetyl-alpha-D-glucosamine 1-phosphate [cytoplasm] + 7 D-mannose [endoplasmic reticulum] + KLMA 60040 misfolding [cytoplasm] | several | - | - | -
KLMA 60040 M8 GNG M3GNA4G2S2 mature LDSV Arf1p Sec3p Sec5p Sec6p Sec8p Sec10p Sec15p Exo70p Exo84p Sec4p Chc1p Clc1p | H2O [cytoplasm] + GTP [cytoplasm] + KLMA 60040 M8 GNG M3GNA4G2S2 mature[Golgi] [Golgi] -> H+ [cytoplasm] + phosphate [cytoplasm] + GDP [cytoplasm] + KLMA_60040_folding [cell envelope] | several | - | - | -
r_1510_2_fwd_complex_formation | KLMA_60040_folding [cell envelope] -> r 1510 2 fwd complex [cytoplasm] | several | - | - | -
r_1510_2_rvs_complex_formation | KLMA_60040_folding [cell envelope] -> r 1510 2 rvs complex [cytoplasm] | several | - | - | -
r_1511_2_fwd_complex_formation | KLMA_60040_folding [cell envelope] -> r 1511 2 fwd complex [cytoplasm] | several | - | - | -
r_1511_2_rvs_complex_formation | KLMA_60040_folding [cell envelope] -> r 1511 2 rvs complex [cytoplasm] | several | - | - | -
r_1512_2_fwd_complex_formation | KLMA_60040_folding [cell envelope] -> r 1512 2 fwd complex [cytoplasm] | several | - | - | -
r_1512_2_rvs_complex_formation | KLMA_60040_folding [cell envelope] -> r 1512 2 rvs complex [cytoplasm] | several | - | - | -
r_1515_fwd_complex_formation | KLMA_60040_folding [cell envelope] -> r 1515 fwd complex [cytoplasm] | several | - | - | -
r_1515_rvs_complex_formation | KLMA_60040_folding [cell envelope] -> r 1515 rvs complex [cytoplasm] | several | - | - | -
r_1517_2_fwd_complex_formation | KLMA_60040_folding [cell envelope] -> r 1517 2 fwd complex [cytoplasm] | several | - | - | -
r_1517_2_rvs_complex_formation | KLMA_60040_folding [cell envelope] -> r 1517 2 rvs complex [cytoplasm] | several | - | - | -
r_1518_2_fwd_complex_formation | KLMA_60040_folding [cell envelope] -> r 1518 2 fwd complex [cytoplasm] | several | - | - | -
r_1518_2_rvs_complex_formation | KLMA_60040_folding [cell envelope] -> r 1518 2 rvs complex [cytoplasm] | several | - | - | -
r_1519_2_fwd_complex_formation | KLMA_60040_folding [cell envelope] -> r 1519 2 fwd complex [cytoplasm] | several | - | - | -
r_1519_2_rvs_complex_formation | KLMA_60040_folding [cell envelope] -> r 1519 2 rvs complex [cytoplasm] | several | - | - | -
r_1522_fwd_complex_formation | KLMA_60040_folding [cell envelope] -> r 1522 fwd complex [cytoplasm] | several | - | - | -
r_1522_rvs_complex_formation | KLMA_60040_folding [cell envelope] -> r 1522 rvs complex [cytoplasm] | several | - | - | -
r_1524_fwd_complex_formation | KLMA_60040_folding [cell envelope] -> r 1524 fwd complex [cytoplasm] | several | - | - | -
r_1524_rvs_complex_formation | KLMA_60040_folding [cell envelope] -> r 1524 rvs complex [cytoplasm] | several | - | - | -
r_1527_fwd_complex_formation | KLMA_60040_folding [cell envelope] -> r 1527 fwd complex [cytoplasm] | several | - | - | -
r_1527_rvs_complex_formation | KLMA_60040_folding [cell envelope] -> r 1527 rvs complex [cytoplasm] | several | - | - | -
r_1528_2_fwd_complex_formation | KLMA_60040_folding [cell envelope] -> r 1528 2 fwd complex [cytoplasm] | several | - | - | -
r_1528_2_rvs_complex_formation | KLMA_60040_folding [cell envelope] -> r 1528 2 rvs complex [cytoplasm] | several | - | - | -
r_1536_fwd_complex_formation | KLMA_60040_folding [cell envelope] -> r 1536 fwd complex [cytoplasm] | several | - | - | -
r_1536_rvs_complex_formation | KLMA_60040_folding [cell envelope] -> r 1536 rvs complex [cytoplasm] | several | - | - | -
r_1538_fwd_complex_formation | KLMA_60040_folding [cell envelope] -> r 1538 fwd complex [cytoplasm] | several | - | - | -
r_1538_rvs_complex_formation | KLMA_60040_folding [cell envelope] -> r 1538 rvs complex [cytoplasm] | several | - | - | -
r_1542_fwd_complex_formation | KLMA_60040_folding [cell envelope] -> r 1542 fwd complex [cytoplasm] | several | - | - | -
r_1542_rvs_complex_formation | KLMA_60040_folding [cell envelope] -> r 1542 rvs complex [cytoplasm] | several | - | - | -
r_1544_2_fwd_complex_formation | KLMA_60040_folding [cell envelope] -> r 1544 2 fwd complex [cytoplasm] | several | - | - | -
r_1544_2_rvs_complex_formation | KLMA_60040_folding [cell envelope] -> r 1544 2 rvs complex [cytoplasm] | several | - | - | -
r_1545_fwd_complex_formation | KLMA_60040_folding [cell envelope] -> r 1545 fwd complex [cytoplasm] | several | - | - | -
r_1545_rvs_complex_formation | KLMA_60040_folding [cell envelope] -> r 1545 rvs complex [cytoplasm] | several | - | - | -
r_1553_fwd_complex_formation | KLMA_60040_folding [cell envelope] -> r 1553 fwd complex [cytoplasm] | several | - | - | -
r_1553_rvs_complex_formation | KLMA_60040_folding [cell envelope] -> r 1553 rvs complex [cytoplasm] | several | - | - | -
r_1554_7_fwd_complex_formation | KLMA_60040_folding [cell envelope] -> r 1554 7 fwd complex [cytoplasm] | several | - | - | -
r_1554_7_rvs_complex_formation | KLMA_60040_folding [cell envelope] -> r 1554 7 rvs complex [cytoplasm] | several | - | - | -
r_1565_2_fwd_complex_formation | KLMA_60040_folding [cell envelope] -> r 1565 2 fwd complex [cytoplasm] | several | - | - | -
r_1565_2_rvs_complex_formation | KLMA_60040_folding [cell envelope] -> r 1565 2 rvs complex [cytoplasm] | several | - | - | -
r_1566_3_fwd_complex_formation | KLMA_60040_folding [cell envelope] -> r 1566 3 fwd complex [cytoplasm] | several | - | - | -
r_1566_3_rvs_complex_formation | KLMA_60040_folding [cell envelope] -> r 1566 3 rvs complex [cytoplasm] | several | - | - | -
r_1570_2_fwd_complex_formation | KLMA_60040_folding [cell envelope] -> r 1570 2 fwd complex [cytoplasm] | several | - | - | -
r_1570_2_rvs_complex_formation | KLMA_60040_folding [cell envelope] -> r 1570 2 rvs complex [cytoplasm] | several | - | - | -
r_1571_2_fwd_complex_formation | KLMA_60040_folding [cell envelope] -> r 1571 2 fwd complex [cytoplasm] | several | - | - | -
r_1571_2_rvs_complex_formation | KLMA_60040_folding [cell envelope] -> r 1571 2 rvs complex [cytoplasm] | several | - | - | -
r_1578_fwd_complex_formation | KLMA_60040_folding [cell envelope] -> r 1578 fwd complex [cytoplasm] | several | - | - | -
r_1578_rvs_complex_formation | KLMA_60040_folding [cell envelope] -> r 1578 rvs complex [cytoplasm] | several | - | - | -
r_1580_2_fwd_complex_formation | KLMA_60040_folding [cell envelope] -> r 1580 2 fwd complex [cytoplasm] | several | - | - | -
r_1580_2_rvs_complex_formation | KLMA_60040_folding [cell envelope] -> r 1580 2 rvs complex [cytoplasm] | several | - | - | -
r_1582_fwd_complex_formation | KLMA_60040_folding [cell envelope] -> r 1582 fwd complex [cytoplasm] | several | - | - | -
r_1582_rvs_complex_formation | KLMA_60040_folding [cell envelope] -> r 1582 rvs complex [cytoplasm] | several | - | - | -
KLMA_60041 Signal peptidase | H2O [cytoplasm] + KLMA 60041 translocate 3 [cytoplasm] -> KLMA_60041 [endoplasmic reticulum] + KLMA_60041_sp [endoplasmic reticulum] | several | - | - | -
KLMA_60041_ERNG_NG_OSTC_complex ER N-glycosylation | Glucose(3)Mannose(9)GlucoseNAc(2)-PP-dolichol [endoplasmic reticulum] + KLMA_60041 [endoplasmic reticulum] -> dolichyl phosphate[endoplasmic reticulum] + KLMA_60041_G3M9 [endoplasmic reticulum] | several | - | - | -
KLMA_60041_export sp to cytosol | KLMA_60041_sp [endoplasmic reticulum] -> KLMA 60041 sp [cytoplasm] | several | - | - | -
KLMA_60041_M9_Survaliancecplx formation of misfoled protein_Yos9p_Hrd1p_Hrd3p | 8 Ubiquitin for Transfer [cytoplasm] + KLMA_60041_M9_misf_G5 [endoplasmic reticulum] -> 8 Ubiquitin [cytoplasm] + KLMA 60041 M9 misf G6 [cytoplasm] | several | - | - | -
KLMA 60041 M9 ERAD sec Dsk2p Rad23p Png1p Uba1p complex | KLMA 60041 M9 misf G6 [cytoplasm] -> 2 N-acetyl-alpha-D-glucosamine 1-phosphate [cytoplasm] + 7 D-mannose [endoplasmic reticulum] + KLMA 60041 misfolding [cytoplasm] | several | - | - | -
KLMA 60041 M8 GNG M3GNA4G2S2 mature LDSV Arf1p Sec3p Sec5p Sec6p Sec8p Sec10p Sec15p Exo70p Exo84p Sec4p Chc1p Clc1p | H2O [cytoplasm] + GTP [cytoplasm] + KLMA 60041 M8 GNG M3GNA4G2S2 mature[Golgi] [Golgi] -> H+ [cytoplasm] + phosphate [cytoplasm] + GDP [cytoplasm] + KLMA_60041_folding [cell envelope] | several | - | - | -
r_1405_4_fwd_complex_formation | KLMA_60041_folding [cell envelope] -> r 1405 4 fwd complex [cytoplasm] | several | - | - | -
r_1405_4_rvs_complex_formation | KLMA_60041_folding [cell envelope] -> r 1405 4 rvs complex [cytoplasm] | several | - | - | -
r_1407_4_fwd_complex_formation | KLMA_60041_folding [cell envelope] -> r 1407 4 fwd complex [cytoplasm] | several | - | - | -
r_1407_4_rvs_complex_formation | KLMA_60041_folding [cell envelope] -> r 1407 4 rvs complex [cytoplasm] | several | - | - | -
r_1408_3_fwd_complex_formation | KLMA_60041_folding [cell envelope] -> r 1408 3 fwd complex [cytoplasm] | several | - | - | -
r_1408_3_rvs_complex_formation | KLMA_60041_folding [cell envelope] -> r 1408 3 rvs complex [cytoplasm] | several | - | - | -
r_1409_4_fwd_complex_formation | KLMA_60041_folding [cell envelope] -> r 1409 4 fwd complex [cytoplasm] | several | - | - | -
r_1409_4_rvs_complex_formation | KLMA_60041_folding [cell envelope] -> r 1409 4 rvs complex [cytoplasm] | several | - | - | -
r_1412_3_fwd_complex_formation | KLMA_60041_folding [cell envelope] -> r 1412 3 fwd complex [cytoplasm] | several | - | - | -
r_1412_3_rvs_complex_formation | KLMA_60041_folding [cell envelope] -> r 1412 3 rvs complex [cytoplasm] | several | - | - | -
r_1413_3_fwd_complex_formation | KLMA_60041_folding [cell envelope] -> r 1413 3 fwd complex [cytoplasm] | several | - | - | -
r_1413_3_rvs_complex_formation | KLMA_60041_folding [cell envelope] -> r 1413 3 rvs complex [cytoplasm] | several | - | - | -
r_1418_6_fwd_complex_formation | KLMA_60041_folding [cell envelope] -> r 1418 6 fwd complex [cytoplasm] | several | - | - | -
r_1418_6_rvs_complex_formation | KLMA_60041_folding [cell envelope] -> r 1418 6 rvs complex [cytoplasm] | several | - | - | -
r_1419_4_fwd_complex_formation | KLMA_60041_folding [cell envelope] -> r 1419 4 fwd complex [cytoplasm] | several | - | - | -
r_1419_4_rvs_complex_formation | KLMA_60041_folding [cell envelope] -> r 1419 4 rvs complex [cytoplasm] | several | - | - | -
r_1423_5_fwd_complex_formation | KLMA_60041_folding [cell envelope] -> r 1423 5 fwd complex [cytoplasm] | several | - | - | -
r_1423_5_rvs_complex_formation | KLMA_60041_folding [cell envelope] -> r 1423 5 rvs complex [cytoplasm] | several | - | - | -
r_1424_6_fwd_complex_formation | KLMA_60041_folding [cell envelope] -> r 1424 6 fwd complex [cytoplasm] | several | - | - | -
r_1424_6_rvs_complex_formation | KLMA_60041_folding [cell envelope] -> r 1424 6 rvs complex [cytoplasm] | several | - | - | -
r_1425_12_fwd_complex_formation | KLMA_60041_folding [cell envelope] -> r 1425 12 fwd complex [cytoplasm] | several | - | - | -
r_1425_12_rvs_complex_formation | KLMA_60041_folding [cell envelope] -> r 1425 12 rvs complex [cytoplasm] | several | - | - | -
r_1429_3_fwd_complex_formation | KLMA_60041_folding [cell envelope] -> r 1429 3 fwd complex [cytoplasm] | several | - | - | -
r_1429_3_rvs_complex_formation | KLMA_60041_folding [cell envelope] -> r 1429 3 rvs complex [cytoplasm] | several | - | - | -
r_1430_4_fwd_complex_formation | KLMA_60041_folding [cell envelope] -> r 1430 4 fwd complex [cytoplasm] | several | - | - | -
r_1430_4_rvs_complex_formation | KLMA_60041_folding [cell envelope] -> r 1430 4 rvs complex [cytoplasm] | several | - | - | -
r_1431_4_fwd_complex_formation | KLMA_60041_folding [cell envelope] -> r 1431 4 fwd complex [cytoplasm] | several | - | - | -
r_1431_4_rvs_complex_formation | KLMA_60041_folding [cell envelope] -> r 1431 4 rvs complex [cytoplasm] | several | - | - | -
r_1432_4_fwd_complex_formation | KLMA_60041_folding [cell envelope] -> r 1432 4 fwd complex [cytoplasm] | several | - | - | -
r_1432_4_rvs_complex_formation | KLMA_60041_folding [cell envelope] -> r 1432 4 rvs complex [cytoplasm] | several | - | - | -
r_1433_3_fwd_complex_formation | KLMA_60041_folding [cell envelope] -> r 1433 3 fwd complex [cytoplasm] | several | - | - | -
r_1433_3_rvs_complex_formation | KLMA_60041_folding [cell envelope] -> r 1433 3 rvs complex [cytoplasm] | several | - | - | -
r_1437_3_fwd_complex_formation | KLMA_60041_folding [cell envelope] -> r 1437 3 fwd complex [cytoplasm] | several | - | - | -
r_1437_3_rvs_complex_formation | KLMA_60041_folding [cell envelope] -> r 1437 3 rvs complex [cytoplasm] | several | - | - | -
r_1442_4_fwd_complex_formation | KLMA_60041_folding [cell envelope] -> r 1442 4 fwd complex [cytoplasm] | several | - | - | -
r_1442_4_rvs_complex_formation | KLMA_60041_folding [cell envelope] -> r 1442 4 rvs complex [cytoplasm] | several | - | - | -
r_1444_3_fwd_complex_formation | KLMA_60041_folding [cell envelope] -> r 1444 3 fwd complex [cytoplasm] | several | - | - | -
r_1444_3_rvs_complex_formation | KLMA_60041_folding [cell envelope] -> r 1444 3 rvs complex [cytoplasm] | several | - | - | -
r_1445_3_fwd_complex_formation | KLMA_60041_folding [cell envelope] -> r 1445 3 fwd complex [cytoplasm] | several | - | - | -
r_1445_3_rvs_complex_formation | KLMA_60041_folding [cell envelope] -> r 1445 3 rvs complex [cytoplasm] | several | - | - | -
r_1448_3_fwd_complex_formation | KLMA_60041_folding [cell envelope] -> r 1448 3 fwd complex [cytoplasm] | several | - | - | -
r_1448_3_rvs_complex_formation | KLMA_60041_folding [cell envelope] -> r 1448 3 rvs complex [cytoplasm] | several | - | - | -
r_1449_4_fwd_complex_formation | KLMA_60041_folding [cell envelope] -> r 1449 4 fwd complex [cytoplasm] | several | - | - | -
r_1449_4_rvs_complex_formation | KLMA_60041_folding [cell envelope] -> r 1449 4 rvs complex [cytoplasm] | several | - | - | -
r_1452_11_fwd_complex_formation | KLMA_60041_folding [cell envelope] -> r 1452 11 fwd complex [cytoplasm] | several | - | - | -
r_1452_11_rvs_complex_formation | KLMA_60041_folding [cell envelope] -> r 1452 11 rvs complex [cytoplasm] | several | - | - | -
r_1455_10_fwd_complex_formation | KLMA_60041_folding [cell envelope] -> r 1455 10 fwd complex [cytoplasm] | several | - | - | -
r_1455_10_rvs_complex_formation | KLMA_60041_folding [cell envelope] -> r 1455 10 rvs complex [cytoplasm] | several | - | - | -
r_1460_15_fwd_complex_formation | KLMA_60041_folding [cell envelope] -> r 1460 15 fwd complex [cytoplasm] | several | - | - | -
r_1460_15_rvs_complex_formation | KLMA_60041_folding [cell envelope] -> r 1460 15 rvs complex [cytoplasm] | several | - | - | -
KLMA_60055 Signal peptidase | H2O [cytoplasm] + KLMA 60055 translocate 3 [cytoplasm] -> KLMA_60055 [endoplasmic reticulum] + KLMA_60055_sp [endoplasmic reticulum] | several | - | - | -
KLMA_60055_ERNG_NG_OSTC_complex ER N-glycosylation | Glucose(3)Mannose(9)GlucoseNAc(2)-PP-dolichol [endoplasmic reticulum] + KLMA_60055 [endoplasmic reticulum] -> dolichyl phosphate[endoplasmic reticulum] + KLMA_60055_G3M9 [endoplasmic reticulum] | several | - | - | -
KLMA_60055_export sp to cytosol | KLMA_60055_sp [endoplasmic reticulum] -> KLMA 60055 sp [cytoplasm] | several | - | - | -
KLMA 60055 M9 ERADM sec Sbh1p Sss1p Ssh1p Cdc48p Ubx2p Ufd1p Npl4p complex | 8 Ubiquitin for Transfer [cytoplasm] + KLMA_60055_M9_misf_G5 [endoplasmic reticulum] -> 8 Ubiquitin [cytoplasm] + KLMA 60055 M9 misf G6 [cytoplasm] | several | - | - | -
KLMA 60055 M9 ERAD sec Dsk2p Rad23p Png1p Uba1p complex | KLMA 60055 M9 misf G6 [cytoplasm] -> 2 N-acetyl-alpha-D-glucosamine 1-phosphate [cytoplasm] + 7 D-mannose [endoplasmic reticulum] + KLMA 60055 misfolding [cytoplasm] | several | - | - | -
KLMA 60055 M8 GNG M3GNA4G2S2 mature GLER COPI formation Arf1p Gea1p Gea2p Rer1p Erd2p Cop1p Sec26p Sec27p Sec21p Ret2p Sec28p Ret3p | 2 H2O [cytoplasm] + 2 GTP [cytoplasm] + KLMA 60055 M8 GNG M3GNA4G2S2 mature[Golgi] [Golgi] -> 2 H+ [cytoplasm] + 2 phosphate [cytoplasm] + 2 GDP [cytoplasm] + KLMA 60055 M8 GNG M3GNA4G2S2 mature COPI G1 [cytoplasm] | several | - | - | -
KLMA 60055 M8 GNG M3GNA4G2S2 mature GLER COPI uncoating and fission Rer1p Ret2p Cop1p Sec27p Sec21p Bet1p | KLMA 60055 M8 GNG M3GNA4G2S2 mature COPI G1 [cytoplasm] -> KLMA_60055_mature [endoplasmic reticulum] | several | - | - | -
KLMA_60055_M8_GNG_M3GNA4G2S2_mature_GLER3_final demand | KLMA_60055_mature [endoplasmic reticulum] -> KLMA_60055_folding [endoplasmic reticulum membrane] | several | - | - | -
r_0896_fwd_complex_formation | KLMA_60055_folding [endoplasmic reticulum membrane] -> r 0896 fwd complex [cytoplasm] | several | - | - | -
r_0896_rvs_complex_formation | KLMA_60055_folding [endoplasmic reticulum membrane] -> r 0896 rvs complex [cytoplasm] | several | - | - | -
r_0897_fwd_complex_formation | KLMA_60055_folding [endoplasmic reticulum membrane] -> r 0897 fwd complex [cytoplasm] | several | - | - | -
r_0897_rvs_complex_formation | KLMA_60055_folding [endoplasmic reticulum membrane] -> r 0897 rvs complex [cytoplasm] | several | - | - | -
r_1382_1_fwd_complex_formation | KLMA_60055_folding [endoplasmic reticulum membrane] -> r 1382 1 fwd complex [cytoplasm] | several | - | - | -
r_1382_1_rvs_complex_formation | KLMA_60055_folding [endoplasmic reticulum membrane] -> r 1382 1 rvs complex [cytoplasm] | several | - | - | -
KLMA_60067_Post_translation_PSTA_sec_BIP_NEFS_complex | 15 ATP [cytoplasm] + 15 H2O [cytoplasm] + KLMA 60067 translocate 3 [cytoplasm] -> 15 H+ [cytoplasm] + 15 ADP [cytoplasm] + 15 phosphate [cytoplasm] + KLMA_60067 [endoplasmic reticulum] | several | - | - | -
KLMA_60067_ERADM_sec_Sbh1p_Sss1p_Ssh1p_Cdc48p_Ubx2p_Ufd1p_Npl4p_complex | 8 Ubiquitin for Transfer [cytoplasm] + KLMA_60067_misf_G5 [endoplasmic reticulum] -> 8 Ubiquitin [cytoplasm] + KLMA 60067 misf G6 [cytoplasm] | several | - | - | -
KLMA 60067 mature GLER COPI formation Arf1p Gea1p Gea2p Rer1p Erd2p Cop1p Sec26p Sec27p Sec21p Ret2p Sec28p Ret3p | 2 H2O [cytoplasm] + 2 GTP [cytoplasm] + KLMA 60067 mature[Golgi] [Golgi] -> 2 H+ [cytoplasm] + 2 phosphate [cytoplasm] + 2 GDP [cytoplasm] + KLMA 60067 mature COPI G1 [cytoplasm] | several | - | - | -
KLMA 60067 mature GLER COPI uncoating and fission Rer1p Ret2p Cop1p Sec27p Sec21p Bet1p | KLMA 60067 mature COPI G1 [cytoplasm] -> KLMA_60067_mature [endoplasmic reticulum] | several | - | - | -
KLMA_60070 Signal peptidase | H2O [cytoplasm] + KLMA 60070 translocate 3 [cytoplasm] -> KLMA_60070 [endoplasmic reticulum] + KLMA_60070_sp [endoplasmic reticulum] | several | - | - | -
KLMA_60070_OG_EROG_Pmt2p_Pmt5p_Pmt1p_Pmt6p_Pmt4p_Pmt3p_complex ER O-glycosylation | dolichyl D-mannosyl phosphate [endoplasmic reticulum] + KLMA_60070 [endoplasmic reticulum] -> dolichyl phosphate[endoplasmic reticulum] + KLMA_60070_OG_M1 [endoplasmic reticulum] | several | - | - | -
KLMA_60070_OG_M1_ERNG_NG_OSTC_complex ER N-glycosylation | 4 Glucose(3)Mannose(9)GlucoseNAc(2)-PP-dolichol [endoplasmic reticulum] + KLMA_60070_OG_M1 [endoplasmic reticulum] -> 4 dolichyl phosphate[endoplasmic reticulum] + KLMA_60070_OG_M1_G3M9 [endoplasmic reticulum] | several | - | - | -
KLMA_60070_export sp to cytosol | KLMA_60070_sp [endoplasmic reticulum] -> KLMA 60070 sp [cytoplasm] | several | - | - | -
KLMA_60070_OG_M1_M9_Survaliancecplx formation of misfoled protein_Yos9p_Hrd1p_Hrd3p | 8 Ubiquitin for Transfer [cytoplasm] + KLMA_60070_OG_M1_M9_misf_G5 [endoplasmic reticulum] -> 8 Ubiquitin [cytoplasm] + KLMA 60070 OG M1 M9 misf G6 [cytoplasm] | several | - | - | -
KLMA 60070 OG M1 M9 ERAD sec Dsk2p Rad23p Png1p Uba1p complex | KLMA 60070 OG M1 M9 misf G6 [cytoplasm] -> 8 N-acetyl-alpha-D-glucosamine 1-phosphate [cytoplasm] + 29 D-mannose [endoplasmic reticulum] + KLMA 60070 misfolding [cytoplasm] | several | - | - | -
KLMA 60070 OG M1 M8 GNG M3GNA4G2S2 GOG G2 mature LDSV Arf1p Sec3p Sec5p Sec6p Sec8p Sec10p Sec15p Exo70p Exo84p Sec4p Chc1p Clc1p | H2O [cytoplasm] + GTP [cytoplasm] + KLMA 60070 OG M1 M8 GNG M3GNA4G2S2 GOG G2 mature[Golgi] [Golgi] -> H+ [cytoplasm] + phosphate [cytoplasm] + GDP [cytoplasm] + KLMA_60070_folding [cell envelope] | several | - | - | -
r_1176_6_fwd_complex_formation | KLMA_60070_folding [cell envelope] -> r 1176 6 fwd complex [cytoplasm] | several | - | - | -
r_1176_6_rvs_complex_formation | KLMA_60070_folding [cell envelope] -> r 1176 6 rvs complex [cytoplasm] | several | - | - | -
Importing KLMA_60073 into v | KLMA 60073 peptide [cytoplasm] -> KLMA 60073 peptide [vacuole] | several | - | - | -
export KLMA_60073 subunit from v | KLMA 60073 subunit [vacuole] -> KLMA 60073 subunit [cytoplasm] | several | - | - | -
KLMA_60074_Post_translation_PSTA_sec_BIP_NEFS_complex | 15 ATP [cytoplasm] + 15 H2O [cytoplasm] + KLMA 60074 translocate 3 [cytoplasm] -> 15 H+ [cytoplasm] + 15 ADP [cytoplasm] + 15 phosphate [cytoplasm] + KLMA_60074 [endoplasmic reticulum] | several | - | - | -
KLMA_60074_Survaliancecplx formation of misfoled protein_Yos9p_Hrd1p_Hrd3p | 8 Ubiquitin for Transfer [cytoplasm] + KLMA_60074_misf_G5 [endoplasmic reticulum] -> 8 Ubiquitin [cytoplasm] + KLMA 60074 misf G6 [cytoplasm] | several | - | - | -
KLMA 60074 mature LDSV Arf1p Sec3p Sec5p Sec6p Sec8p Sec10p Sec15p Exo70p Exo84p Sec4p Chc1p Clc1p | H2O [cytoplasm] + GTP [cytoplasm] + KLMA 60074 mature[Golgi] [Golgi] -> H+ [cytoplasm] + phosphate [cytoplasm] + GDP [cytoplasm] + KLMA_60074_folding [cell envelope] | several | - | - | -
r_1318_13_complex_formation | KLMA_60074_folding [cell envelope] -> r 1318 13 complex [cytoplasm] | several | - | - | -
r_1319_13_fwd_complex_formation | KLMA_60074_folding [cell envelope] -> r 1319 13 fwd complex [cytoplasm] | several | - | - | -
r_1319_13_rvs_complex_formation | KLMA_60074_folding [cell envelope] -> r 1319 13 rvs complex [cytoplasm] | several | - | - | -
r_1322_5_complex_formation | KLMA_60074_folding [cell envelope] -> r 1322 5 complex [cytoplasm] | several | - | - | -
r_1327_13_complex_formation | KLMA_60074_folding [cell envelope] -> r 1327 13 complex [cytoplasm] | several | - | - | -
r_1330_13_complex_formation | KLMA_60074_folding [cell envelope] -> r 1330 13 complex [cytoplasm] | several | - | - | -
r_1332_8_complex_formation | KLMA_60074_folding [cell envelope] -> r 1332 8 complex [cytoplasm] | several | - | - | -
r_1340_5_complex_formation | KLMA_60074_folding [cell envelope] -> r 1340 5 complex [cytoplasm] | several | - | - | -
r_1342_13_complex_formation | KLMA_60074_folding [cell envelope] -> r 1342 13 complex [cytoplasm] | several | - | - | -
r_1345_8_complex_formation | KLMA_60074_folding [cell envelope] -> r 1345 8 complex [cytoplasm] | several | - | - | -
r_1354_13_complex_formation | KLMA_60074_folding [cell envelope] -> r 1354 13 complex [cytoplasm] | several | - | - | -
r_1356_11_complex_formation | KLMA_60074_folding [cell envelope] -> r 1356 11 complex [cytoplasm] | several | - | - | -
r_1357_14_complex_formation | KLMA_60074_folding [cell envelope] -> r 1357 14 complex [cytoplasm] | several | - | - | -
r_1359_5_complex_formation | KLMA_60074_folding [cell envelope] -> r 1359 5 complex [cytoplasm] | several | - | - | -
r_1361_13_complex_formation | KLMA_60074_folding [cell envelope] -> r 1361 13 complex [cytoplasm] | several | - | - | -
r_1362_8_complex_formation | KLMA_60074_folding [cell envelope] -> r 1362 8 complex [cytoplasm] | several | - | - | -
r_1363_14_complex_formation | KLMA_60074_folding [cell envelope] -> r 1363 14 complex [cytoplasm] | several | - | - | -
r_1364_13_complex_formation | KLMA_60074_folding [cell envelope] -> r 1364 13 complex [cytoplasm] | several | - | - | -
r_1365_13_complex_formation | KLMA_60074_folding [cell envelope] -> r 1365 13 complex [cytoplasm] | several | - | - | -
r_1367_14_complex_formation | KLMA_60074_folding [cell envelope] -> r 1367 14 complex [cytoplasm] | several | - | - | -
r_1368_11_complex_formation | KLMA_60074_folding [cell envelope] -> r 1368 11 complex [cytoplasm] | several | - | - | -
r_1369_13_complex_formation | KLMA_60074_folding [cell envelope] -> r 1369 13 complex [cytoplasm] | several | - | - | -
r_1370_5_complex_formation | KLMA_60074_folding [cell envelope] -> r 1370 5 complex [cytoplasm] | several | - | - | -
r_1371_13_complex_formation | KLMA_60074_folding [cell envelope] -> r 1371 13 complex [cytoplasm] | several | - | - | -
r_1373_13_complex_formation | KLMA_60074_folding [cell envelope] -> r 1373 13 complex [cytoplasm] | several | - | - | -
r_1374_13_complex_formation | KLMA_60074_folding [cell envelope] -> r 1374 13 complex [cytoplasm] | several | - | - | -
r_1375_13_complex_formation | KLMA_60074_folding [cell envelope] -> r 1375 13 complex [cytoplasm] | several | - | - | -
r_1376_13_complex_formation | KLMA_60074_folding [cell envelope] -> r 1376 13 complex [cytoplasm] | several | - | - | -
r_1377_14_complex_formation | KLMA_60074_folding [cell envelope] -> r 1377 14 complex [cytoplasm] | several | - | - | -
r_1378_14_complex_formation | KLMA_60074_folding [cell envelope] -> r 1378 14 complex [cytoplasm] | several | - | - | -
r_1379_13_complex_formation | KLMA_60074_folding [cell envelope] -> r 1379 13 complex [cytoplasm] | several | - | - | -
r_1401_13_complex_formation | KLMA_60074_folding [cell envelope] -> r 1401 13 complex [cytoplasm] | several | - | - | -
r_1402_13_complex_formation | KLMA_60074_folding [cell envelope] -> r 1402 13 complex [cytoplasm] | several | - | - | -
r_1403_13_complex_formation | KLMA_60074_folding [cell envelope] -> r 1403 13 complex [cytoplasm] | several | - | - | -
r_1451_3_fwd_complex_formation | KLMA_60074_folding [cell envelope] -> r 1451 3 fwd complex [cytoplasm] | several | - | - | -
r_1451_3_rvs_complex_formation | KLMA_60074_folding [cell envelope] -> r 1451 3 rvs complex [cytoplasm] | several | - | - | -
r_1453_3_fwd_complex_formation | KLMA_60074_folding [cell envelope] -> r 1453 3 fwd complex [cytoplasm] | several | - | - | -
r_1453_3_rvs_complex_formation | KLMA_60074_folding [cell envelope] -> r 1453 3 rvs complex [cytoplasm] | several | - | - | -
r_1458_3_fwd_complex_formation | KLMA_60074_folding [cell envelope] -> r 1458 3 fwd complex [cytoplasm] | several | - | - | -
r_1458_3_rvs_complex_formation | KLMA_60074_folding [cell envelope] -> r 1458 3 rvs complex [cytoplasm] | several | - | - | -
r_1462_2_fwd_complex_formation | KLMA_60074_folding [cell envelope] -> r 1462 2 fwd complex [cytoplasm] | several | - | - | -
r_1462_2_rvs_complex_formation | KLMA_60074_folding [cell envelope] -> r 1462 2 rvs complex [cytoplasm] | several | - | - | -
r_1463_2_fwd_complex_formation | KLMA_60074_folding [cell envelope] -> r 1463 2 fwd complex [cytoplasm] | several | - | - | -
r_1463_2_rvs_complex_formation | KLMA_60074_folding [cell envelope] -> r 1463 2 rvs complex [cytoplasm] | several | - | - | -
r_1464_4_fwd_complex_formation | KLMA_60074_folding [cell envelope] -> r 1464 4 fwd complex [cytoplasm] | several | - | - | -
r_1464_4_rvs_complex_formation | KLMA_60074_folding [cell envelope] -> r 1464 4 rvs complex [cytoplasm] | several | - | - | -
r_1465_3_fwd_complex_formation | KLMA_60074_folding [cell envelope] -> r 1465 3 fwd complex [cytoplasm] | several | - | - | -
r_1465_3_rvs_complex_formation | KLMA_60074_folding [cell envelope] -> r 1465 3 rvs complex [cytoplasm] | several | - | - | -
r_1468_3_fwd_complex_formation | KLMA_60074_folding [cell envelope] -> r 1468 3 fwd complex [cytoplasm] | several | - | - | -
r_1468_3_rvs_complex_formation | KLMA_60074_folding [cell envelope] -> r 1468 3 rvs complex [cytoplasm] | several | - | - | -
KLMA_60077_Post_translation_PSTA_sec_BIP_NEFS_complex | 3 ATP [cytoplasm] + 3 H2O [cytoplasm] + KLMA 60077 translocate 3 [cytoplasm] -> 3 H+ [cytoplasm] + 3 ADP [cytoplasm] + 3 phosphate [cytoplasm] + KLMA_60077 [endoplasmic reticulum] | several | - | - | -
KLMA_60077_DSB_Survaliancecplx formation of misfoled protein_Yos9p_Hrd1p_Hrd3p | 8 Ubiquitin for Transfer [cytoplasm] + KLMA_60077_DSB_misf_G5 [endoplasmic reticulum] -> 8 Ubiquitin [cytoplasm] + KLMA 60077 DSB misf G6 [cytoplasm] | several | - | - | -
KLMA 60077 DSB mature transportFromGolgiToOthercompartment | KLMA 60077 DSB mature[Golgi] [Golgi] -> KLMA 60077 folding [cytoplasm] | several | - | - | -
Importing KLMA_60086 into p | KLMA 60086 peptide [cytoplasm] -> KLMA 60086 peptide [peroxisome] | several | - | - | -
export KLMA_60086 subunit from p | KLMA 60086 subunit [peroxisome] -> KLMA 60086 subunit [cytoplasm] | several | - | - | -
Importing KLMA_60090 into n | KLMA 60090 peptide [cytoplasm] -> KLMA 60090 peptide [nucleus] | several | - | - | -
export KLMA_60090 subunit from n | KLMA 60090 subunit [nucleus] -> KLMA 60090 subunit [cytoplasm] | several | - | - | -
Importing KLMA_60091 into m | KLMA 60091 peptide [cytoplasm] -> KLMA 60091 peptide [mitochondrion] | several | - | - | -
export KLMA_60091 subunit from m | KLMA 60091 subunit [mitochondrion] -> KLMA 60091 subunit [cytoplasm] | several | - | - | -
KLMA_60104_Post_translation_PSTA_sec_BIP_NEFS_complex | 11 ATP [cytoplasm] + 11 H2O [cytoplasm] + KLMA 60104 translocate 3 [cytoplasm] -> 11 H+ [cytoplasm] + 11 ADP [cytoplasm] + 11 phosphate [cytoplasm] + KLMA_60104 [endoplasmic reticulum] | several | - | - | -
KLMA_60104_Survaliancecplx formation of misfoled protein_Yos9p_Hrd1p_Hrd3p | 8 Ubiquitin for Transfer [cytoplasm] + KLMA_60104_misf_G5 [endoplasmic reticulum] -> 8 Ubiquitin [cytoplasm] + KLMA 60104 misf G6 [cytoplasm] | several | - | - | -
KLMA 60104 mature LDSV Arf1p Sec3p Sec5p Sec6p Sec8p Sec10p Sec15p Exo70p Exo84p Sec4p Chc1p Clc1p | H2O [cytoplasm] + GTP [cytoplasm] + KLMA 60104 mature[Golgi] [Golgi] -> H+ [cytoplasm] + phosphate [cytoplasm] + GDP [cytoplasm] + KLMA_60104_folding [cell envelope] | several | - | - | -
r_1593_complex_formation | KLMA_60104_folding [cell envelope] -> r 1593 complex [cytoplasm] | several | - | - | -
r_1672_complex_formation | KLMA_60104_folding [cell envelope] -> r 1672 complex [cytoplasm] | several | - | - | -
r_1682_complex_formation | KLMA_60104_folding [cell envelope] -> r 1682 complex [cytoplasm] | several | - | - | -
r_1690_complex_formation | KLMA_60104_folding [cell envelope] -> r 1690 complex [cytoplasm] | several | - | - | -
r_1713_complex_formation | KLMA_60104_folding [cell envelope] -> r 1713 complex [cytoplasm] | several | - | - | -
r_1716_complex_formation | KLMA_60104_folding [cell envelope] -> r 1716 complex [cytoplasm] | several | - | - | -
KLMA_60113 Signal peptidase | H2O [cytoplasm] + KLMA 60113 translocate 3 [cytoplasm] -> KLMA_60113 [endoplasmic reticulum] + KLMA_60113_sp [endoplasmic reticulum] | several | - | - | -
KLMA_60113_ERNG_NG_OSTC_complex ER N-glycosylation | 2 Glucose(3)Mannose(9)GlucoseNAc(2)-PP-dolichol [endoplasmic reticulum] + KLMA_60113 [endoplasmic reticulum] -> 2 dolichyl phosphate[endoplasmic reticulum] + KLMA_60113_G3M9 [endoplasmic reticulum] | several | - | - | -
KLMA_60113_export sp to cytosol | KLMA_60113_sp [endoplasmic reticulum] -> KLMA 60113 sp [cytoplasm] | several | - | - | -
KLMA 60113 M9 ERADM sec Sbh1p Sss1p Ssh1p Cdc48p Ubx2p Ufd1p Npl4p complex | 8 Ubiquitin for Transfer [cytoplasm] + KLMA_60113_M9_misf_G5 [endoplasmic reticulum] -> 8 Ubiquitin [cytoplasm] + KLMA 60113 M9 misf G6 [cytoplasm] | several | - | - | -
KLMA 60113 M9 ERAD sec Dsk2p Rad23p Png1p Uba1p complex | KLMA 60113 M9 misf G6 [cytoplasm] -> 4 N-acetyl-alpha-D-glucosamine 1-phosphate [cytoplasm] + 14 D-mannose [endoplasmic reticulum] + KLMA 60113 misfolding [cytoplasm] | several | - | - | -
KLMA 60113 M8 GNG M3GNA4G2S2 mature GLER COPI formation Arf1p Gea1p Gea2p Rer1p Erd2p Cop1p Sec26p Sec27p Sec21p Ret2p Sec28p Ret3p | 2 H2O [cytoplasm] + 2 GTP [cytoplasm] + KLMA 60113 M8 GNG M3GNA4G2S2 mature[Golgi] [Golgi] -> 2 H+ [cytoplasm] + 2 phosphate [cytoplasm] + 2 GDP [cytoplasm] + KLMA 60113 M8 GNG M3GNA4G2S2 mature COPI G1 [cytoplasm] | several | - | - | -

Subsystem: Transport